One subsystem of . (ModelSEED/MicrobiomeNotebooks), a genome-scale metabolic model of an organism or community that the file does not name: 6 reactions.
The model file names no subsystems; reactions are grouped by the subsystem or pathway that their identifiers have in BiGG, VMH, KEGG or MetaCyc, so a group may be only a fragment of its pathway.

1. rxn43971_c0, EC 4.2.3.153
   2 Glyceraldehyde3-phosphate → (4-formyl-2-furyl)methyl phosphate + 2 H2O + Phosphate  (cytosol)

2. rxn47122_c0, EC 2.6.1.108
   L-Alanine + (4-formyl-2-furyl)methyl phosphate → 2-methylamine-furan phosphate + Pyruvate  (cytosol)

3. rxn48557_c0, EC 2.7.4.31
   ATP + H+ + 2-methylamine-furan phosphate → 5-(aminomethyl)-3-furanmethanol diphosphate + ADP  (cytosol)

4. rxn41725_c0, EC 2.5.1.131
   (2S)-2-azaniumyl-5-{[2-(4-hydroxyphenyl)ethyl]amino}-5-oxopentanoate + 5-(aminomethyl)-3-furanmethanol diphosphate → PPi + H+ + (2S)-2-azaniumyl-5-{[2-(4-{[5-(azaniumylmethyl)furan-3-yl]methoxy}phenyl)ethyl]amino}-5-oxopentanoate  (cytosol)

5. rxn42902_c0
   (2S)-2-azaniumyl-5-{[2-(4-{[5-(azaniumylmethyl)furan-3-yl]methoxy}phenyl)ethyl]amino}-5-oxopentanoate + 2 L-Glutamate → 2 H2O + methanofuran b  (cytosol)

6. rxn47516_c0, EC 6.3.4.24
   ATP + L-Glutamate + Tyramine → (2S)-2-azaniumyl-5-{[2-(4-hydroxyphenyl)ethyl]amino}-5-oxopentanoate + ADP + Phosphate + H+  (cytosol)

Subsystem: methanofuran biosynthesis